3,4,6-trichlorocatechol degradation in an organism or community that the file does not name
Subsystem of 2775506928_genes (wtscott31/megasphaera-mjr8396c-gem), a genome-scale metabolic model of an organism or community that the file does not name. It holds 3 reactions and 2 genes.

1. 3-oxoadipate:NAD+ oxidoreductase (rxn02141_c0), EC 1.3.1.32
   H+ + NADH + Maleylacetate → NAD + 3-Oxoadipate  (cytosol)
   Genes: 2776383028 or 2776383276
   KEGG R02988; MetaNetX MNXR107871

2. 3-oxoadipate:NADP+ oxidoreductase (rxn02142_c0), EC 1.3.1.32
   H+ + NADPH + Maleylacetate → NADP + 3-Oxoadipate  (cytosol)
   Genes: 2776383028 or 2776383276
   KEGG R02989; MetaNetX MNXR107872

3. maleylacetate reductase (rxn16086_c0), EC 1.3.1.32
   H+ + NADH + 5-Methylmaleylacetate → NAD + 2-Methyl-3-oxoadipate  (cytosol)
   Genes: 2776383028 or 2776383276